Selenocompound metabolism - Rhodoferax sp. GW822-FHT02A01
KEGG pathway rhog00450
Organism: Rhodoferax sp. GW822-FHT02A01 (Prokaryotes > Bacteria > Betaproteobacteria > Rhodoferax)
Projected from a reference pathway through KEGG orthologs, so not all of it need apply to this organism.
Only part of this genome's gene assignments is listed here.
Class: Metabolism > Metabolism of other amino acids

## Reactions
- Selenate => Adenylyl selenate. ATP + Selenate <=> Diphosphate + Adenylyl selenate (R04929, EC 2.7.7.4). Catalysed by sulfate adenylyltransferase subunit 2: cysD (AAGF34_20605).
- L-Selenocystathionine => Selenohomocysteine. L-Selenocystathionine + H2O <=> Selenohomocysteine + Ammonia + Pyruvate (R04941, EC 4.4.1.13). Catalysed by cysteine-S-conjugate beta-lyase: AAGF34_19985.
